# Metabolic pathways - Thioalkalivibrio versutus (part 1 of 6)
KEGG pathway tvr01100
Organism: Thioalkalivibrio versutus (Prokaryotes > Bacteria > other Gammaproteobacteria > Thioalkalivibrio)
Derived from the reference map by orthology, which does not show that the pathway is active here.
Class: Pathway map

Fatty acid biosynthesis, elongation (module M00083, complete in this genome):
1) Acetyl-[acyl-carrier protein] + Malonyl-[acyl-carrier protein] <=> Acetoacetyl-[acp]. Acetyl-[acyl-carrier protein] + Malonyl-[acyl-carrier protein] <=> Acetoacetyl-[acp] + CO2 + Acyl-carrier protein (R04355, EC 2.3.1.179, 2.3.1.41). Catalysed by 3-oxoacyl-[acyl-carrier-protein] synthase I: TVD_11555; 3-oxoacyl-[acyl-carrier-protein] synthase II: TVD_06720.
2) Acetoacetyl-[acp] <=> (3R)-3-Hydroxybutanoyl-[acyl-carrier protein]. (3R)-3-Hydroxybutanoyl-[acyl-carrier protein] + NADP+ <=> Acetoacetyl-[acp] + NADPH + H+ (R04533, EC 1.1.1.100). Catalysed by 3-oxoacyl-[acyl-carrier protein] reductase: fabG (TVD_06730), fabG (TVD_11570).
3) (3R)-3-Hydroxybutanoyl-[acyl-carrier protein] <=> But-2-enoyl-[acyl-carrier protein]. (3R)-3-Hydroxybutanoyl-[acyl-carrier protein] <=> But-2-enoyl-[acyl-carrier protein] + H2O (R04428, EC 4.2.1.59). Catalysed by 3-hydroxyacyl-[acyl-carrier protein] dehydratase / trans-2-decenoyl-[acyl-carrier protein] isomerase: TVD_04445; 3-hydroxyacyl-[acyl-carrier-protein] dehydratase: TVD_07230.
4) But-2-enoyl-[acyl-carrier protein] <=> Butyryl-[acp]. Butyryl-[acp] + NAD+ <=> But-2-enoyl-[acyl-carrier protein] + NADH + H+ (R04429, EC 1.3.1.9). Catalysed by enoyl-[acyl-carrier protein] reductase I: TVD_10310. Alternatively: Butyryl-[acp] + NADP+ <=> But-2-enoyl-[acyl-carrier protein] + NADPH + H+ (R04430, EC 1.3.1.10). Catalysed by enoyl-[acyl-carrier protein] reductase I: TVD_10310.
5) Butyryl-[acp] + Malonyl-[acyl-carrier protein] <=> 3-Oxohexanoyl-[acp]. Butyryl-[acp] + Malonyl-[acyl-carrier protein] <=> 3-Oxohexanoyl-[acp] + CO2 + Acyl-carrier protein (R04952, EC 2.3.1.179, 2.3.1.41). Catalysed by 3-oxoacyl-[acyl-carrier-protein] synthase I: TVD_11555; 3-oxoacyl-[acyl-carrier-protein] synthase II: TVD_06720.
6) 3-Oxohexanoyl-[acp] <=> (3R)-3-Hydroxyhexanoyl-[acyl-carrier protein]. (3R)-3-Hydroxyhexanoyl-[acyl-carrier protein] + NADP+ <=> 3-Oxohexanoyl-[acp] + NADPH + H+ (R04953, EC 1.1.1.100). Catalysed by 3-oxoacyl-[acyl-carrier protein] reductase: fabG.
7) (3R)-3-Hydroxyhexanoyl-[acyl-carrier protein] <=> trans-Hex-2-enoyl-[acp]. (3R)-3-Hydroxyhexanoyl-[acyl-carrier protein] <=> trans-Hex-2-enoyl-[acp] + H2O (R04954, EC 4.2.1.59). Catalysed by 3-hydroxyacyl-[acyl-carrier protein] dehydratase / trans-2-decenoyl-[acyl-carrier protein] isomerase: TVD_04445; 3-hydroxyacyl-[acyl-carrier-protein] dehydratase: TVD_07230.
8) trans-Hex-2-enoyl-[acp] <=> Hexanoyl-[acp]. Hexanoyl-[acp] + NAD+ <=> trans-Hex-2-enoyl-[acp] + NADH + H+ (R04955, EC 1.3.1.9). Catalysed by enoyl-[acyl-carrier protein] reductase I: TVD_10310. Alternatively: Hexanoyl-[acp] + NADP+ <=> trans-Hex-2-enoyl-[acp] + NADPH + H+ (R04956, EC 1.3.1.10). Catalysed by enoyl-[acyl-carrier protein] reductase I: TVD_10310.
9) Hexanoyl-[acp] + Malonyl-[acyl-carrier protein] <=> 3-Oxooctanoyl-[acp]. Hexanoyl-[acp] + Malonyl-[acyl-carrier protein] <=> 3-Oxooctanoyl-[acp] + CO2 + Acyl-carrier protein (R04957, EC 2.3.1.179, 2.3.1.41). Catalysed by 3-oxoacyl-[acyl-carrier-protein] synthase I: TVD_11555; 3-oxoacyl-[acyl-carrier-protein] synthase II: TVD_06720.
10) 3-Oxooctanoyl-[acp] <=> (3R)-3-Hydroxyoctanoyl-[acyl-carrier protein]. (3R)-3-Hydroxyoctanoyl-[acyl-carrier protein] + NADP+ <=> 3-Oxooctanoyl-[acp] + NADPH + H+ (R04536, EC 1.1.1.100). Catalysed by 3-oxoacyl-[acyl-carrier protein] reductase: fabG.
11) (3R)-3-Hydroxyoctanoyl-[acyl-carrier protein] <=> trans-Oct-2-enoyl-[acp]. (3R)-3-Hydroxyoctanoyl-[acyl-carrier protein] <=> trans-Oct-2-enoyl-[acp] + H2O (R04537, EC 4.2.1.59). Catalysed by 3-hydroxyacyl-[acyl-carrier protein] dehydratase / trans-2-decenoyl-[acyl-carrier protein] isomerase: TVD_04445; 3-hydroxyacyl-[acyl-carrier-protein] dehydratase: TVD_07230.
12) trans-Oct-2-enoyl-[acp] <=> Octanoyl-[acp]. Octanoyl-[acp] + NAD+ <=> trans-Oct-2-enoyl-[acp] + NADH + H+ (R04958, EC 1.3.1.9). Catalysed by enoyl-[acyl-carrier protein] reductase I: TVD_10310. Alternatively: Octanoyl-[acp] + NADP+ <=> trans-Oct-2-enoyl-[acp] + NADPH + H+ (R04959, EC 1.3.1.10). Catalysed by enoyl-[acyl-carrier protein] reductase I: TVD_10310.
13) Octanoyl-[acp] + Malonyl-[acyl-carrier protein] <=> 3-Oxodecanoyl-[acp]. Octanoyl-[acp] + Malonyl-[acyl-carrier protein] <=> 3-Oxodecanoyl-[acp] + CO2 + Acyl-carrier protein (R04960, EC 2.3.1.179, 2.3.1.41). Catalysed by 3-oxoacyl-[acyl-carrier-protein] synthase I: TVD_11555; 3-oxoacyl-[acyl-carrier-protein] synthase II: TVD_06720.
14) 3-Oxodecanoyl-[acp] <=> (3R)-3-Hydroxydecanoyl-[acyl-carrier protein]. (3R)-3-Hydroxydecanoyl-[acyl-carrier protein] + NADP+ <=> 3-Oxodecanoyl-[acp] + NADPH (R04534, EC 1.1.1.100). Catalysed by 3-oxoacyl-[acyl-carrier protein] reductase: fabG.
15) (3R)-3-Hydroxydecanoyl-[acyl-carrier protein] <=> trans-Dec-2-enoyl-[acp]. (3R)-3-Hydroxydecanoyl-[acyl-carrier protein] <=> trans-Dec-2-enoyl-[acp] + H2O (R04535, EC 4.2.1.59). Catalysed by 3-hydroxyacyl-[acyl-carrier protein] dehydratase / trans-2-decenoyl-[acyl-carrier protein] isomerase: TVD_04445; 3-hydroxyacyl-[acyl-carrier-protein] dehydratase: TVD_07230.
16) trans-Dec-2-enoyl-[acp] <=> Decanoyl-[acp]. Decanoyl-[acp] + NAD+ <=> trans-Dec-2-enoyl-[acp] + NADH + H+ (R04961, EC 1.3.1.9). Catalysed by enoyl-[acyl-carrier protein] reductase I: TVD_10310. Alternatively: Decanoyl-[acp] + NADP+ <=> trans-Dec-2-enoyl-[acp] + NADPH + H+ (R04962, EC 1.3.1.10). Catalysed by enoyl-[acyl-carrier protein] reductase I: TVD_10310.
17) Decanoyl-[acp] + Malonyl-[acyl-carrier protein] <=> 3-Oxododecanoyl-[acp]. Decanoyl-[acp] + Malonyl-[acyl-carrier protein] <=> 3-Oxododecanoyl-[acp] + CO2 + Acyl-carrier protein (R04963, EC 2.3.1.179, 2.3.1.41). Catalysed by 3-oxoacyl-[acyl-carrier-protein] synthase I: TVD_11555; 3-oxoacyl-[acyl-carrier-protein] synthase II: TVD_06720.
18) 3-Oxododecanoyl-[acp] <=> (3R)-3-Hydroxydodecanoyl-[acyl-carrier protein]. (3R)-3-Hydroxydodecanoyl-[acyl-carrier protein] + NADP+ <=> 3-Oxododecanoyl-[acp] + NADPH + H+ (R04964, EC 1.1.1.100). Catalysed by 3-oxoacyl-[acyl-carrier protein] reductase: fabG.
19) (3R)-3-Hydroxydodecanoyl-[acyl-carrier protein] <=> trans-Dodec-2-enoyl-[acp]. (3R)-3-Hydroxydodecanoyl-[acyl-carrier protein] <=> trans-Dodec-2-enoyl-[acp] + H2O (R04965, EC 4.2.1.59). Catalysed by 3-hydroxyacyl-[acyl-carrier protein] dehydratase / trans-2-decenoyl-[acyl-carrier protein] isomerase: TVD_04445; 3-hydroxyacyl-[acyl-carrier-protein] dehydratase: TVD_07230.
20) trans-Dodec-2-enoyl-[acp] <=> Dodecanoyl-[acyl-carrier protein]. Dodecanoyl-[acyl-carrier protein] + NAD+ <=> trans-Dodec-2-enoyl-[acp] + NADH + H+ (R04724, EC 1.3.1.9). Catalysed by enoyl-[acyl-carrier protein] reductase I: TVD_10310. Alternatively: Dodecanoyl-[acyl-carrier protein] + NADP+ <=> trans-Dodec-2-enoyl-[acp] + NADPH + H+ (R04725, EC 1.3.1.10). Catalysed by enoyl-[acyl-carrier protein] reductase I: TVD_10310.
21) Dodecanoyl-[acyl-carrier protein] + Malonyl-[acyl-carrier protein] <=> 3-Oxotetradecanoyl-[acp]. Dodecanoyl-[acyl-carrier protein] + Malonyl-[acyl-carrier protein] <=> 3-Oxotetradecanoyl-[acp] + CO2 + Acyl-carrier protein (R04726, EC 2.3.1.179, 2.3.1.41). Catalysed by 3-oxoacyl-[acyl-carrier-protein] synthase I: TVD_11555; 3-oxoacyl-[acyl-carrier-protein] synthase II: TVD_06720.
22) 3-Oxotetradecanoyl-[acp] <=> (3R)-3-Hydroxytetradecanoyl-[acyl-carrier protein]. (3R)-3-Hydroxytetradecanoyl-[acyl-carrier protein] + NADP+ <=> 3-Oxotetradecanoyl-[acp] + NADPH + H+ (R04566, EC 1.1.1.100). Catalysed by 3-oxoacyl-[acyl-carrier protein] reductase: fabG.
23) (3R)-3-Hydroxytetradecanoyl-[acyl-carrier protein] <=> trans-Tetradec-2-enoyl-[acp]. (3R)-3-Hydroxytetradecanoyl-[acyl-carrier protein] <=> trans-Tetradec-2-enoyl-[acp] + H2O (R04568, EC 4.2.1.59). Catalysed by 3-hydroxyacyl-[acyl-carrier protein] dehydratase / trans-2-decenoyl-[acyl-carrier protein] isomerase: TVD_04445; 3-hydroxyacyl-[acyl-carrier-protein] dehydratase: TVD_07230.
24) trans-Tetradec-2-enoyl-[acp] <=> Tetradecanoyl-[acp]. Tetradecanoyl-[acp] + NAD+ <=> trans-Tetradec-2-enoyl-[acp] + NADH + H+ (R04966, EC 1.3.1.9). Catalysed by enoyl-[acyl-carrier protein] reductase I: TVD_10310. Alternatively: Tetradecanoyl-[acp] + NADP+ <=> trans-Tetradec-2-enoyl-[acp] + NADPH + H+ (R04967, EC 1.3.1.10). Catalysed by enoyl-[acyl-carrier protein] reductase I: TVD_10310.
25) Tetradecanoyl-[acp] + Malonyl-[acyl-carrier protein] <=> 3-Oxohexadecanoyl-[acp]. Tetradecanoyl-[acp] + Malonyl-[acyl-carrier protein] <=> 3-Oxohexadecanoyl-[acp] + CO2 + Acyl-carrier protein (R04968, EC 2.3.1.179, 2.3.1.41). Catalysed by 3-oxoacyl-[acyl-carrier-protein] synthase I: TVD_11555; 3-oxoacyl-[acyl-carrier-protein] synthase II: TVD_06720.
26) 3-Oxohexadecanoyl-[acp] <=> (3R)-3-Hydroxypalmitoyl-[acyl-carrier protein]. (3R)-3-Hydroxypalmitoyl-[acyl-carrier protein] + NADP+ <=> 3-Oxohexadecanoyl-[acp] + NADPH + H+ (R04543, EC 1.1.1.100). Catalysed by 3-oxoacyl-[acyl-carrier protein] reductase: fabG.
27) (3R)-3-Hydroxypalmitoyl-[acyl-carrier protein] <=> trans-Hexadec-2-enoyl-[acp]. (3R)-3-Hydroxypalmitoyl-[acyl-carrier protein] <=> trans-Hexadec-2-enoyl-[acp] + H2O (R04544, EC 4.2.1.59). Catalysed by 3-hydroxyacyl-[acyl-carrier protein] dehydratase / trans-2-decenoyl-[acyl-carrier protein] isomerase: TVD_04445; 3-hydroxyacyl-[acyl-carrier-protein] dehydratase: TVD_07230.
28) trans-Hexadec-2-enoyl-[acp] <=> Hexadecanoyl-[acp]. Hexadecanoyl-[acp] + NAD+ <=> trans-Hexadec-2-enoyl-[acp] + NADH + H+ (R04969, EC 1.3.1.9). Catalysed by enoyl-[acyl-carrier protein] reductase I: TVD_10310. Alternatively: Hexadecanoyl-[acp] + NADP+ <=> trans-Hexadec-2-enoyl-[acp] + NADPH + H+ (R04970, EC 1.3.1.10). Catalysed by enoyl-[acyl-carrier protein] reductase I: TVD_10310.

Citrate cycle (TCA cycle, Krebs cycle) (module M00009, complete in this genome):
1) Acetyl-CoA + Oxaloacetate <=> Citrate. Citrate + CoA <=> Acetyl-CoA + H2O + Oxaloacetate (R00351, EC 2.3.3.1). Catalysed by citrate synthase: gltA (TVD_07495).
2) Citrate <=> Isocitrate. Citrate <=> cis-Aconitate + H2O (R01325, EC 4.2.1.3). Catalysed by aconitate hydratase: acnA (TVD_06775). Then: Isocitrate <=> cis-Aconitate + H2O (R01900, EC 4.2.1.3). Catalysed by aconitate hydratase: acnA. Alternatively: Citrate <=> Isocitrate (R01324, EC 4.2.1.3). Catalysed by aconitate hydratase: acnA.
3) Isocitrate <=> 2-Oxoglutarate. Isocitrate + NADP+ <=> Oxalosuccinate + NADPH + H+ (R01899, EC 1.1.1.42). Catalysed by isocitrate dehydrogenase: TVD_06755. Then: Oxalosuccinate <=> 2-Oxoglutarate + CO2 (R00268, EC 1.1.1.42). Catalysed by isocitrate dehydrogenase: TVD_06755. Alternatively: Isocitrate + NADP+ <=> 2-Oxoglutarate + CO2 + NADPH + H+ (R00267, EC 1.1.1.42). Catalysed by isocitrate dehydrogenase: TVD_06755.
4) 2-Oxoglutarate + Enzyme N6-(lipoyl)lysine => [Dihydrolipoyllysine-residue succinyltransferase] S-succinyldihydrolipoyllysine. 2-Oxoglutarate + Thiamin diphosphate <=> 3-Carboxy-1-hydroxypropyl-ThPP + CO2 (R00621, EC 1.2.4.2). Catalysed by 2-oxoglutarate dehydrogenase E1 component: sucA (TVD_13145). Then: 3-Carboxy-1-hydroxypropyl-ThPP + Enzyme N6-(lipoyl)lysine <=> [Dihydrolipoyllysine-residue succinyltransferase] S-succinyldihydrolipoyllysine + Thiamin diphosphate (R03316, EC 1.2.4.2). Catalysed by 2-oxoglutarate dehydrogenase E1 component: sucA. Alternatively: 2-Oxoglutarate + Enzyme N6-(lipoyl)lysine <=> [Dihydrolipoyllysine-residue succinyltransferase] S-succinyldihydrolipoyllysine + CO2 (R01700, EC 1.2.4.2). Catalysed by 2-oxoglutarate dehydrogenase E1 component: sucA.
5) [Dihydrolipoyllysine-residue succinyltransferase] S-succinyldihydrolipoyllysine => Succinyl-CoA + Enzyme N6-(dihydrolipoyl)lysine. Succinyl-CoA + Enzyme N6-(dihydrolipoyl)lysine <=> CoA + [Dihydrolipoyllysine-residue succinyltransferase] S-succinyldihydrolipoyllysine (R02570, EC 2.3.1.61). Catalysed by 2-oxoglutarate dehydrogenase E2 component (dihydrolipoamide succinyltransferase): TVD_13140.
6) Enzyme N6-(dihydrolipoyl)lysine <=> Enzyme N6-(lipoyl)lysine. Enzyme N6-(dihydrolipoyl)lysine + NAD+ <=> Enzyme N6-(lipoyl)lysine + NADH + H+ (R07618, EC 1.8.1.4). Catalysed by dihydrolipoyl dehydrogenase: TVD_10160, TVD_12040.
7) Succinyl-CoA <=> Succinate. ATP + Succinate + CoA <=> ADP + Orthophosphate + Succinyl-CoA (R00405, EC 6.2.1.5). Catalysed by succinyl-CoA synthetase alpha subunit: TVD_11330; succinyl-CoA synthetase beta subunit: sucC (TVD_11335).
8) Succinate <=> Fumarate. Quinone + Succinate <=> Hydroquinone + Fumarate (R02164, EC 1.3.5.1). Catalysed by succinate dehydrogenase flavoprotein subunit: sdhA (TVD_08050); succinate dehydrogenase iron-sulfur subunit: sdhB (TVD_08040); succinate dehydrogenase cytochrome b subunit: TVD_08060; succinate dehydrogenase membrane anchor subunit: TVD_08055.
9) Fumarate <=> (S)-Malate. (S)-Malate <=> Fumarate + H2O (R01082, EC 4.2.1.2). Catalysed by fumarate hydratase, class II: aspA (TVD_06795).
10) (S)-Malate <=> Oxaloacetate. (S)-Malate + NAD+ <=> Oxaloacetate + NADH + H+ (R00342, EC 1.1.1.37). Catalysed by malate dehydrogenase: TVD_12750.

Valine/isoleucine biosynthesis, pyruvate => valine / 2-oxobutanoate => isoleucine (module M00019, complete in this genome):
1) Pyruvate <=> (S)-2-Acetolactate. (S)-2-Acetolactate + CO2 <=> 2 Pyruvate (R00226, EC 2.2.1.6). Catalysed by acetolactate synthase I/II/III large subunit: TVD_10510, TVD_13055; acetolactate synthase I/III small subunit: TVD_10505.
2) (S)-2-Acetolactate <=> 3-Hydroxy-3-methyl-2-oxobutanoic acid (R05071, EC 1.1.1.86). Catalysed by ketol-acid reductoisomerase: TVD_10500.
3) 3-Hydroxy-3-methyl-2-oxobutanoic acid => (R)-2,3-Dihydroxy-3-methylbutanoate. (R)-2,3-Dihydroxy-3-methylbutanoate + NADP+ <=> 3-Hydroxy-3-methyl-2-oxobutanoic acid + NADPH + H+ (R04440, EC 1.1.1.86). Catalysed by ketol-acid reductoisomerase: TVD_10500.
Alternative to steps 2-3: (S)-2-Acetolactate => (R)-2,3-Dihydroxy-3-methylbutanoate. (R)-2,3-Dihydroxy-3-methylbutanoate + NADP+ <=> (S)-2-Acetolactate + NADPH + H+ (R04439, EC 1.1.1.86). Catalysed by ketol-acid reductoisomerase: TVD_10500.
4) (R)-2,3-Dihydroxy-3-methylbutanoate <=> 3-Methyl-2-oxobutanoic acid. (R)-2,3-Dihydroxy-3-methylbutanoate <=> 3-Methyl-2-oxobutanoic acid + H2O (R04441, EC 4.2.1.9). Catalysed by dihydroxy-acid dehydratase: TVD_06560, TVD_12365.
5) 3-Methyl-2-oxobutanoic acid <=> L-Valine. L-Valine + 2-Oxoglutarate <=> 3-Methyl-2-oxobutanoic acid + L-Glutamate (R01214, EC 2.6.1.42). Catalysed by branched-chain amino acid aminotransferase: TVD_12240.
6) New starting compound: 2-Oxobutanoate <=> (S)-2-Aceto-2-hydroxybutanoate. Pyruvate + 2-Oxobutanoate <=> (S)-2-Aceto-2-hydroxybutanoate + CO2 (R08648, EC 2.2.1.6). Catalysed by acetolactate synthase I/II/III large subunit: TVD_10510, TVD_13055; acetolactate synthase I/III small subunit: TVD_10505.
7) (S)-2-Aceto-2-hydroxybutanoate <=> (R)-3-Hydroxy-3-methyl-2-oxopentanoate (R05069, EC 1.1.1.86). Catalysed by ketol-acid reductoisomerase: TVD_10500.
8) (R)-3-Hydroxy-3-methyl-2-oxopentanoate => (R)-2,3-Dihydroxy-3-methylpentanoate. (R)-2,3-Dihydroxy-3-methylpentanoate + NADP+ <=> (R)-3-Hydroxy-3-methyl-2-oxopentanoate + NADPH + H+ (R05068, EC 1.1.1.86). Catalysed by ketol-acid reductoisomerase: TVD_10500.
9) (R)-2,3-Dihydroxy-3-methylpentanoate <=> (S)-3-Methyl-2-oxopentanoic acid. (R)-2,3-Dihydroxy-3-methylpentanoate <=> (S)-3-Methyl-2-oxopentanoic acid + H2O (R05070, EC 4.2.1.9). Catalysed by dihydroxy-acid dehydratase: TVD_06560, TVD_12365.
10) (S)-3-Methyl-2-oxopentanoic acid <=> L-Isoleucine. L-Isoleucine + 2-Oxoglutarate <=> (S)-3-Methyl-2-oxopentanoic acid + L-Glutamate (R02199, EC 2.6.1.42). Catalysed by branched-chain amino acid aminotransferase: TVD_12240.

De novo purine biosynthesis, PRPP + glutamine => IMP (module M00048, complete in this genome):
1) 5-Phospho-alpha-D-ribose 1-diphosphate + L-Glutamine <=> 5-Phosphoribosylamine. 5-Phosphoribosylamine + Diphosphate + L-Glutamate <=> L-Glutamine + 5-Phospho-alpha-D-ribose 1-diphosphate + H2O (R01072, EC 2.4.2.14). Catalysed by amidophosphoribosyltransferase: TVD_05545.
2) 5-Phosphoribosylamine <=> 5'-Phosphoribosylglycinamide. ATP + 5-Phosphoribosylamine + Glycine <=> ADP + Orthophosphate + 5'-Phosphoribosylglycinamide (R04144, EC 6.3.4.13). Catalysed by phosphoribosylamine---glycine ligase: TVD_00865.
3) 5'-Phosphoribosylglycinamide <=> 5'-Phosphoribosyl-N-formylglycinamide. 10-Formyltetrahydrofolate + 5'-Phosphoribosylglycinamide <=> Tetrahydrofolate + 5'-Phosphoribosyl-N-formylglycinamide (R04325, EC 2.1.2.2). Catalysed by phosphoribosylglycinamide formyltransferase 1: TVD_10150.
4) 5'-Phosphoribosyl-N-formylglycinamide <=> 2-(Formamido)-N1-(5'-phosphoribosyl)acetamidine. ATP + 5'-Phosphoribosyl-N-formylglycinamide + L-Glutamine + H2O <=> ADP + Orthophosphate + 2-(Formamido)-N1-(5'-phosphoribosyl)acetamidine + L-Glutamate (R04463, EC 6.3.5.3). Catalysed by phosphoribosylformylglycinamidine synthase: TVD_06225.
5) 2-(Formamido)-N1-(5'-phosphoribosyl)acetamidine <=> Aminoimidazole ribotide. ATP + 2-(Formamido)-N1-(5'-phosphoribosyl)acetamidine <=> ADP + Orthophosphate + Aminoimidazole ribotide (R04208, EC 6.3.3.1). Catalysed by phosphoribosylformylglycinamidine cyclo-ligase: TVD_10145.
6) Aminoimidazole ribotide <=> 5-Carboxyamino-1-(5-phospho-D-ribosyl)imidazole. ATP + Aminoimidazole ribotide + HCO3- <=> ADP + Orthophosphate + 5-Carboxyamino-1-(5-phospho-D-ribosyl)imidazole (R07404, EC 6.3.4.18). Catalysed by 5-(carboxyamino)imidazole ribonucleotide synthase: TVD_12540.
7) 5-Carboxyamino-1-(5-phospho-D-ribosyl)imidazole <=> 1-(5-Phospho-D-ribosyl)-5-amino-4-imidazolecarboxylate (R07405, EC 5.4.99.18). Catalysed by 5-(carboxyamino)imidazole ribonucleotide mutase: TVD_12545.
8) 1-(5-Phospho-D-ribosyl)-5-amino-4-imidazolecarboxylate <=> 1-(5'-Phosphoribosyl)-5-amino-4-(N-succinocarboxamide)-imidazole. ATP + 1-(5-Phospho-D-ribosyl)-5-amino-4-imidazolecarboxylate + L-Aspartate <=> ADP + Orthophosphate + 1-(5'-Phosphoribosyl)-5-amino-4-(N-succinocarboxamide)-imidazole (R04591, EC 6.3.2.6). Catalysed by phosphoribosylaminoimidazole-succinocarboxamide synthase: TVD_12550.
9) 1-(5'-Phosphoribosyl)-5-amino-4-(N-succinocarboxamide)-imidazole <=> 1-(5'-Phosphoribosyl)-5-amino-4-imidazolecarboxamide. 1-(5'-Phosphoribosyl)-5-amino-4-(N-succinocarboxamide)-imidazole <=> Fumarate + 1-(5'-Phosphoribosyl)-5-amino-4-imidazolecarboxamide (R04559, EC 4.3.2.2). Catalysed by adenylosuccinate lyase: TVD_06800.
10) 1-(5'-Phosphoribosyl)-5-amino-4-imidazolecarboxamide <=> 1-(5'-Phosphoribosyl)-5-formamido-4-imidazolecarboxamide. 10-Formyltetrahydrofolate + 1-(5'-Phosphoribosyl)-5-amino-4-imidazolecarboxamide <=> Tetrahydrofolate + 1-(5'-Phosphoribosyl)-5-formamido-4-imidazolecarboxamide (R04560, EC 2.1.2.3). Catalysed by phosphoribosylaminoimidazolecarboxamide formyltransferase / IMP cyclohydrolase: purH (TVD_00870).
11) 1-(5'-Phosphoribosyl)-5-formamido-4-imidazolecarboxamide <=> IMP. IMP + H2O <=> 1-(5'-Phosphoribosyl)-5-formamido-4-imidazolecarboxamide (R01127, EC 3.5.4.10). Catalysed by phosphoribosylaminoimidazolecarboxamide formyltransferase / IMP cyclohydrolase: purH.

Heme biosynthesis, plants and bacteria, glutamate => heme (module M00121, complete in this genome):
1) L-Glutamate <=> L-Glutamyl-tRNA(Glu). tRNA(Glu) + L-Glutamate + ATP <=> L-Glutamyl-tRNA(Glu) + Diphosphate + AMP (R05578, EC 6.1.1.17, 6.1.1.24). Catalysed by glutamyl-tRNA synthetase: TVD_04790; nondiscriminating glutamyl-tRNA synthetase: TVD_10800.
2) L-Glutamyl-tRNA(Glu) <=> (S)-4-Amino-5-oxopentanoate. L-Glutamyl-tRNA(Glu) + NADPH + H+ <=> (S)-4-Amino-5-oxopentanoate + tRNA(Glu) + NADP+ (R04109, EC 1.2.1.70). Catalysed by glutamyl-tRNA reductase: TVD_12105.
3) (S)-4-Amino-5-oxopentanoate <=> 5-Aminolevulinate. 5-Aminolevulinate <=> (S)-4-Amino-5-oxopentanoate (R02272, EC 5.4.3.8). Catalysed by glutamate-1-semialdehyde 2,1-aminomutase: TVD_11980.
4) 5-Aminolevulinate <=> Porphobilinogen. 2 5-Aminolevulinate <=> Porphobilinogen + 2 H2O (R00036, EC 4.2.1.24). Catalysed by porphobilinogen synthase: TVD_01245.
5) Porphobilinogen <=> Hydroxymethylbilane. 4 Porphobilinogen + H2O <=> Hydroxymethylbilane + 4 Ammonia (R00084, EC 2.5.1.61). Catalysed by hydroxymethylbilane synthase: TVD_13435.
6) Hydroxymethylbilane <=> Uroporphyrinogen III. Hydroxymethylbilane <=> Uroporphyrinogen III + H2O (R03165, EC 4.2.1.75). Catalysed by uroporphyrinogen-III synthase: TVD_03440, TVD_13440.
7) Uroporphyrinogen III <=> Coproporphyrinogen III. Uroporphyrinogen III <=> Coproporphyrinogen III + 4 CO2 (R03197, EC 4.1.1.37). Catalysed by uroporphyrinogen decarboxylase: hemE (TVD_01790).
8) Coproporphyrinogen III <=> Protoporphyrinogen IX. Coproporphyrinogen III + Oxygen <=> Protoporphyrinogen IX + 2 CO2 + 2 H2O (R03220, EC 1.3.3.3). Catalysed by coproporphyrinogen III oxidase: TVD_01250. Alternatively: Coproporphyrinogen III + 2 S-Adenosyl-L-methionine <=> Protoporphyrinogen IX + 2 CO2 + 2 L-Methionine + 2 5'-Deoxyadenosine (R06895, EC 1.3.98.3). Catalysed by oxygen-independent coproporphyrinogen III oxidase: TVD_07355.
9) Protoporphyrinogen IX <=> Protoporphyrin. Protoporphyrinogen IX + 3 Acceptor <=> Protoporphyrin + 3 Reduced acceptor (R12605, EC 1.3.99.-). Catalysed by protoporphyrinogen IX oxidase: TVD_11945.
10) Protoporphyrin <=> Heme. Protoporphyrin + Fe2+ <=> Heme + 2 H+ (R00310, EC 4.98.1.1). Catalysed by protoporphyrin/coproporphyrin ferrochelatase: hemH (TVD_01625).

Histidine biosynthesis, PRPP => histidine (module M00026, complete in this genome):
1) 5-Phospho-alpha-D-ribose 1-diphosphate <=> 1-(5-Phospho-D-ribosyl)-ATP. 1-(5-Phospho-D-ribosyl)-ATP + Diphosphate <=> ATP + 5-Phospho-alpha-D-ribose 1-diphosphate (R01071, EC 2.4.2.17). Catalysed by ATP phosphoribosyltransferase: hisG (TVD_01960); ATP phosphoribosyltransferase regulatory subunit: hisZ (TVD_10890).
2) 1-(5-Phospho-D-ribosyl)-ATP <=> Phosphoribosyl-AMP. 1-(5-Phospho-D-ribosyl)-ATP + H2O <=> Phosphoribosyl-AMP + Diphosphate (R04035, EC 3.6.1.31). Catalysed by phosphoribosyl-ATP pyrophosphohydrolase: TVD_13705.
3) Phosphoribosyl-AMP <=> 5-(5-Phospho-D-ribosylaminoformimino)-1-(5-phosphoribosyl)-imidazole-4-carboxamide. Phosphoribosyl-AMP + H2O <=> 5-(5-Phospho-D-ribosylaminoformimino)-1-(5-phosphoribosyl)-imidazole-4-carboxamide (R04037, EC 3.5.4.19). Catalysed by phosphoribosyl-AMP cyclohydrolase: TVD_09775.
4) 5-(5-Phospho-D-ribosylaminoformimino)-1-(5-phosphoribosyl)-imidazole-4-carboxamide <=> N-(5'-Phospho-D-1'-ribulosylformimino)-5-amino-1-(5''-phospho-D-ribosyl)-4-imidazolecarboxamide (R04640, EC 5.3.1.16). Catalysed by phosphoribosylformimino-5-aminoimidazole carboxamide ribotide isomerase: TVD_13695.
5) N-(5'-Phospho-D-1'-ribulosylformimino)-5-amino-1-(5''-phospho-D-ribosyl)-4-imidazolecarboxamide <=> D-erythro-1-(Imidazol-4-yl)glycerol 3-phosphate. N-(5'-Phospho-D-1'-ribulosylformimino)-5-amino-1-(5''-phospho-D-ribosyl)-4-imidazolecarboxamide + L-Glutamine <=> D-erythro-1-(Imidazol-4-yl)glycerol 3-phosphate + 1-(5'-Phosphoribosyl)-5-amino-4-imidazolecarboxamide + L-Glutamate (R04558, EC 4.3.2.10). Catalysed by imidazole glycerol-phosphate synthase subunit HisF: TVD_13700; imidazole glycerol-phosphate synthase subunit HisH: hisH (TVD_13690).
6) D-erythro-1-(Imidazol-4-yl)glycerol 3-phosphate <=> 3-(Imidazol-4-yl)-2-oxopropyl phosphate. D-erythro-1-(Imidazol-4-yl)glycerol 3-phosphate <=> 3-(Imidazol-4-yl)-2-oxopropyl phosphate + H2O (R03457, EC 4.2.1.19). Catalysed by imidazoleglycerol-phosphate dehydratase: TVD_13685.
7) 3-(Imidazol-4-yl)-2-oxopropyl phosphate <=> L-Histidinol phosphate. L-Histidinol phosphate + 2-Oxoglutarate <=> 3-(Imidazol-4-yl)-2-oxopropyl phosphate + L-Glutamate (R03243, EC 2.6.1.9). Catalysed by histidinol-phosphate aminotransferase: TVD_01975, TVD_06500.
8) L-Histidinol phosphate <=> L-Histidinol. L-Histidinol phosphate + H2O <=> L-Histidinol + Orthophosphate (R03013, EC 3.1.3.15). Catalysed by histidinol-phosphatase: TVD_01195.
9) L-Histidinol <=> L-Histidinal. L-Histidinol + NAD+ <=> L-Histidinal + NADH + H+ (R03012, EC 1.1.1.23). Catalysed by histidinol dehydrogenase: TVD_01970.
10) L-Histidinal <=> L-Histidine. L-Histidinal + H2O + NAD+ <=> L-Histidine + NADH + H+ (R01163, EC 1.1.1.23). Catalysed by histidinol dehydrogenase: TVD_01970.

Glycolysis (Embden-Meyerhof pathway), glucose => pyruvate (module M00001, complete in this genome):
1) alpha-D-Glucose <=> alpha-D-Glucose 6-phosphate. ATP + alpha-D-Glucose <=> ADP + alpha-D-Glucose 6-phosphate (R01786, EC 2.7.1.2). Catalysed by glucokinase: TVD_11095.
2) alpha-D-Glucose 6-phosphate <=> D-Fructose 6-phosphate (R13199, EC 5.3.1.9). Catalysed by glucose-6-phosphate isomerase: TVD_03010.
3) D-Fructose 6-phosphate <=> D-Fructose 1,6-bisphosphate. ATP + D-Fructose 6-phosphate <=> ADP + D-Fructose 1,6-bisphosphate (R00756, EC 2.7.1.11). Catalysed by ATP-dependent phosphofructokinase / diphosphate-dependent phosphofructokinase: TVD_13210.
4) D-Fructose 1,6-bisphosphate <=> Glycerone phosphate + D-Glyceraldehyde 3-phosphate (R01068, EC 4.1.2.13). Catalysed by fructose-bisphosphate aldolase, class I: TVD_06205; fructose-bisphosphate aldolase, class II: TVD_12565.
5) Glycerone phosphate <=> D-Glyceraldehyde 3-phosphate. D-Glyceraldehyde 3-phosphate <=> Glycerone phosphate (R01015, EC 5.3.1.1). Catalysed by triosephosphate isomerase (TIM): TVD_03570.
6) D-Glyceraldehyde 3-phosphate <=> 3-Phospho-D-glyceroyl phosphate. D-Glyceraldehyde 3-phosphate + Orthophosphate + NAD+ <=> 3-Phospho-D-glyceroyl phosphate + NADH + H+ (R01061, EC 1.2.1.12). Catalysed by glyceraldehyde 3-phosphate dehydrogenase (phosphorylating): TVD_12580.
7) 3-Phospho-D-glyceroyl phosphate <=> 3-Phospho-D-glycerate. ATP + 3-Phospho-D-glycerate <=> ADP + 3-Phospho-D-glyceroyl phosphate (R01512, EC 2.7.2.3). Catalysed by phosphoglycerate kinase: TVD_12575.
8) 3-Phospho-D-glycerate <=> 2-Phospho-D-glycerate. 2-Phospho-D-glycerate <=> 3-Phospho-D-glycerate (R01518, EC 5.4.2.12). Catalysed by 2,3-bisphosphoglycerate-independent phosphoglycerate mutase: TVD_13725.
9) 2-Phospho-D-glycerate <=> Phosphoenolpyruvate. 2-Phospho-D-glycerate <=> Phosphoenolpyruvate + H2O (R00658, EC 4.2.1.11). Catalysed by enolase 1/2/3: eno (TVD_07150).
10) Phosphoenolpyruvate <=> Pyruvate. ATP + Pyruvate <=> ADP + Phosphoenolpyruvate (R00200, EC 2.7.1.40). Catalysed by pyruvate kinase: TVD_03915, TVD_12570.

Cobalamin biosynthesis, cobyrinate a,c-diamide => cobalamin (module M00122, complete in this genome):
1) Cob(II)yrinate a,c diamide <=> Adenosyl cobyrinate a,c diamide. 2 ATP + 2 Cob(II)yrinate a,c diamide + [Reduced NADPH---hemoprotein reductase] <=> 2 Triphosphate + 2 Adenosyl cobyrinate a,c diamide + [Oxidized NADPH---hemoprotein reductase] (R12184, EC 2.5.1.17). Catalysed by cob(I)alamin adenosyltransferase: TVD_04675; cob(I)alamin adenosyltransferase: TVD_04695.
2) Adenosyl cobyrinate a,c diamide <=> Adenosyl cobyrinate hexaamide. Adenosyl cobyrinate a,c diamide + 4 L-Glutamine + 4 ATP + 4 H2O <=> Adenosyl cobyrinate hexaamide + 4 L-Glutamate + 4 Orthophosphate + 4 ADP (R05225, EC 6.3.5.10). Catalysed by adenosylcobyric acid synthase: TVD_07085.
3) Adenosyl cobyrinate hexaamide <=> Adenosyl cobinamide. ATP + Adenosyl cobyrinate hexaamide + (R)-1-Aminopropan-2-ol <=> ADP + Orthophosphate + Adenosyl cobinamide (R07302, EC 6.3.1.10). Catalysed by cobalamin biosynthesis protein CobC: TVD_07090; adenosylcobinamide-phosphate synthase: TVD_07095.
4) Adenosyl cobinamide <=> Adenosyl cobinamide phosphate. Adenosyl cobinamide + ATP <=> Adenosyl cobinamide phosphate + ADP (R05221, EC 2.7.1.156). Catalysed by adenosylcobinamide kinase / adenosylcobinamide-phosphate guanylyltransferase: TVD_07080. Alternatively: Adenosyl cobinamide + GTP <=> Adenosyl cobinamide phosphate + GDP (R06558, EC 2.7.1.156). Catalysed by adenosylcobinamide kinase / adenosylcobinamide-phosphate guanylyltransferase: TVD_07080.
Alternative to steps 3-4: Adenosyl cobyrinate hexaamide <=> Adenosyl cobinamide phosphate. Adenosyl cobyrinate hexaamide + D-1-Aminopropan-2-ol O-phosphate + ATP <=> Adenosyl cobinamide phosphate + ADP + Orthophosphate (R06529, EC 6.3.1.10). Catalysed by cobalamin biosynthesis protein CobC: TVD_07090; adenosylcobinamide-phosphate synthase: TVD_07095.
5) Adenosyl cobinamide phosphate <=> Adenosine-GDP-cobinamide. Adenosyl cobinamide phosphate + GTP <=> Adenosine-GDP-cobinamide + Diphosphate (R05222, EC 2.7.7.62). Catalysed by adenosylcobinamide kinase / adenosylcobinamide-phosphate guanylyltransferase: TVD_07080.
6) New starting compound: Dimethylbenzimidazole <=> N1-(5-Phospho-alpha-D-ribosyl)-5,6-dimethylbenzimidazole. Nicotinate D-ribonucleotide + Dimethylbenzimidazole <=> Nicotinate + N1-(5-Phospho-alpha-D-ribosyl)-5,6-dimethylbenzimidazole + H+ (R04148, EC 2.4.2.21). Catalysed by nicotinate-nucleotide--dimethylbenzimidazole phosphoribosyltransferase: TVD_07075.
7) N1-(5-Phospho-alpha-D-ribosyl)-5,6-dimethylbenzimidazole <=> alpha-Ribazole. N1-(5-Phospho-alpha-D-ribosyl)-5,6-dimethylbenzimidazole + H2O <=> alpha-Ribazole + Orthophosphate (R04594, EC 3.1.3.73). Catalysed by alpha-ribazole phosphatase: TVD_01185, TVD_07070.
8) Adenosine-GDP-cobinamide + alpha-Ribazole <=> Cobamide coenzyme. Cobamide coenzyme + GMP <=> Adenosine-GDP-cobinamide + alpha-Ribazole (R05223, EC 2.7.8.26). Catalysed by adenosylcobinamide-GDP ribazoletransferase: TVD_07065.

Pimeloyl-ACP biosynthesis, BioC-BioH pathway, malonyl-ACP => pimeloyl-ACP (module M00572, complete in this genome):
1) Malonyl-[acyl-carrier protein] <=> Malonyl-[acp] methyl ester. S-Adenosyl-L-methionine + Malonyl-[acyl-carrier protein] <=> S-Adenosyl-L-homocysteine + Malonyl-[acp] methyl ester (R09543, EC 2.1.1.197). Catalysed by malonyl-CoA O-methyltransferase: TVD_12860.
